ATP-driven transport in an organism or community that the file does not name
Subsystem of SRR9222046.asm1 (Gibbons-Lab/2021_microbiome_course_data), a genome-scale metabolic model of an organism or community that the file does not name. It holds 12 reactions and 17 genes.
The model file names no subsystems; reactions are grouped by the subsystem or pathway that their identifiers have in BiGG, VMH, KEGG or MetaCyc, so a group may be only a fragment of its pathway.

1. L-arginine transport via ABC system, EC 3.6.3.21
   L-Arginine [extracellular space] + ATP [cytosol] + H2O [cytosol] => ADP [cytosol] + L-Arginine [cytosol] + H+ [cytosol] + Phosphate [cytosol]
   Genes: k141_18_51 or k141_18_52 or k141_19_53 or k141_49_233 or k141_49_234 or (k141_13_77 and k141_49_233 and k141_49_234) or (k141_13_83 and k141_18_53 and k141_49_233)

2. L-asparagine transport via ABC system
   L-Asparagine [extracellular space] + ATP [cytosol] + H2O [cytosol] => ADP [cytosol] + L-Asparagine [cytosol] + H+ [cytosol] + Phosphate [cytosol]
   Genes: k141_18_51 or k141_18_52 or k141_19_53 or k141_49_233 or k141_49_234

3. Glycine transport via ABC system
   ATP [cytosol] + Glycine [extracellular space] + H2O [cytosol] => ADP [cytosol] + Glycine [cytosol] + H+ [cytosol] + Phosphate [cytosol]
   Genes: k141_18_51 or k141_18_52 or k141_19_53 or k141_49_233 or k141_49_234

4. L-lysine transport via ABC system, EC 3.6.3.21
   ATP [cytosol] + H2O [cytosol] + L-Lysine [extracellular space] => ADP [cytosol] + H+ [cytosol] + L-Lysine [cytosol] + Phosphate [cytosol]
   Genes: k141_18_51 or k141_18_52 or k141_19_53 or k141_2_54 or k141_49_233 or k141_49_234

5. NAabc
   ATP [cytosol] + H2O [cytosol] + Sodium [extracellular space] => ADP [cytosol] + H+ [cytosol] + Sodium [cytosol] + Phosphate [cytosol]
   Genes: k141_21_9 or k141_24_16

6. NO3abc
   ATP [cytosol] + H2O [cytosol] + Nitrate [extracellular space] => ADP [cytosol] + H+ [cytosol] + Nitrate [cytosol] + Phosphate [cytosol]
   Genes: k141_54_153

7. PHEabc
   ATP [cytosol] + H2O [cytosol] + L-Phenylalanine [extracellular space] => ADP [cytosol] + H+ [cytosol] + L-Phenylalanine [cytosol] + Phosphate [cytosol]
   Genes: k141_18_51 or k141_18_52 or k141_19_53 or k141_49_233 or k141_49_234

8. Raffinose transport via ABC system (import)
   ATP [cytosol] + H2O [cytosol] + Raffinose [extracellular space] => ADP [cytosol] + H+ [cytosol] + Phosphate [cytosol] + Raffinose [cytosol]
   Genes: k141_18_159

9. L-serine transport via ABC system
   ATP [cytosol] + H2O [cytosol] + L-Serine [extracellular space] => ADP [cytosol] + H+ [cytosol] + Phosphate [cytosol] + L-Serine [cytosol]
   Genes: k141_18_51 or k141_18_52 or k141_19_53 or k141_49_233 or k141_49_234

10. L-threonine transport via ABC system
   ATP [cytosol] + H2O [cytosol] + L-Threonine [extracellular space] => ADP [cytosol] + H+ [cytosol] + Phosphate [cytosol] + L-Threonine [cytosol]
   Genes: k141_18_51 or k141_18_52 or k141_19_53 or k141_49_233 or k141_49_234 or (k141_54_10 and k141_54_7 and k141_54_8 and k141_54_9)

11. TRPabc
   ATP [cytosol] + H2O [cytosol] + L-Tryptophan [extracellular space] => ADP [cytosol] + H+ [cytosol] + Phosphate [cytosol] + L-Tryptophan [cytosol]
   Genes: k141_18_51 or k141_18_52 or k141_19_53 or k141_49_233 or k141_49_234

12. TYRabc
   ATP [cytosol] + H2O [cytosol] + L-Tyrosine [extracellular space] => ADP [cytosol] + H+ [cytosol] + Phosphate [cytosol] + L-Tyrosine [cytosol]
   Genes: k141_18_51 or k141_18_52 or k141_19_53 or k141_49_233 or k141_49_234

Genes: k141_18_51, k141_18_52, k141_19_53, k141_49_233, k141_49_234, k141_13_77, k141_13_83, k141_18_53, k141_2_54, k141_21_9, k141_24_16, k141_54_153, k141_18_159, k141_54_10, k141_54_7, k141_54_8, k141_54_9